One subsystem of VYCS01-draft (chinnyy/Gapseq_sponge_MAGs), a genome-scale metabolic model of an organism or community that the file does not name: 15 reactions and 4 genes.

reaction | equation | compartment | EC | gene rule | PMID
L-Leucine:2-oxoglutarate aminotransferase | 2-Oxoglutarate + L-Leucine <-> L-Glutamate + 4MOP | cytosol | 2.6.1.42 | contig_1_337643_336744 or contig_1_332697_333578 | -
L-Valine:2-oxoglutarate aminotransferase | 2-Oxoglutarate + L-Valine <-> L-Glutamate + 3-Methyl-2-oxobutanoate | cytosol | 2.6.1.42 | contig_1_337643_336744 or contig_1_332697_333578 | -
L-Isoleucine:2-oxoglutarate aminotransferase | 2-Oxoglutarate + L-Isoleucine <-> L-Glutamate + 3MOP | cytosol | 2.6.1.42 | contig_1_337643_336744 or contig_1_332697_333578 | -
(3R)-3-Hydroxypalmitoyl-[acyl-carrier-protein]:NADP+ oxidoreductase | NADP + R-3-hydroxypalmitoyl-acyl-carrierprotein- <-> H+ + NADPH + 3-oxohexadecanoyl-acp | cytosol | 1.1.1.100 | contig_1_427449_426697 or contig_1_343996_343565 | -
(3R)-3-Hydroxyhexanoyl-[acyl-carrier-protein]:NADP+ oxidoreductase | NADP + D-3-Hydroxyhexanoyl-[acp] <-> H+ + NADPH + 3-Oxohexanoyl-[acp] | cytosol | 1.1.1.100 | contig_1_427449_426697 or contig_1_343996_343565 | -
(3R)-3-Hydroxydecanoyl-[acyl-carrier-protein]:NADP+ oxidoreductase | H+ + NADPH + 3-oxodecanoyl-acp -> NADP + (R)-3-Hydroxydecanoyl-[acyl-carrier protein] | cytosol | 1.1.1.100 | contig_1_427449_426697 or contig_1_343996_343565 | -
(3R)-3-Hydroxybutanoyl-[acyl-carrier protein]:NADP+ oxidoreductase | NADP + (R)-3-Hydroxybutanoyl-[acyl-carrier protein] <-> H+ + NADPH + Acetoacetyl-ACP | cytosol | 1.1.1.100 | contig_1_427449_426697 or contig_1_343996_343565 | -
(3R)-3-Hydroxydodecanoyl-[acyl-carrier-protein]:NADP+ oxidoreductase | NADP + D-3-Hydroxydodecanoyl-[acp] <-> H+ + NADPH + 3-oxododecanoyl-acp | cytosol | 1.1.1.100 | contig_1_427449_426697 or contig_1_343996_343565 | -
(3R)-3-Hydroxyoctanoyl-[acyl-carrier-protein]:NADP+ oxidoreductase | NADP + (R)-3-Hydroxyoctanoyl-[acyl-carrier protein] <-> H+ + NADPH + 3-oxooctanoyl-acp | cytosol | 1.1.1.100 | contig_1_427449_426697 or contig_1_343996_343565 | -
(3R)-3-Hydroxytetradecanoyl-[acyl-carrier-protein]:NADP+ oxidoreductase | NADP + HMA <-> H+ + NADPH + 3-oxotetradecanoyl-acp | cytosol | 1.1.1.100 | contig_1_427449_426697 or contig_1_343996_343565 | -
3-oxoacyl-[acyl-carrier-protein] reductase (n-C12:1) | H+ + NADPH + 3-oxo-cis-dodec-5-enoyl-[acyl-carrier protein] <-> NADP + (R)-3-hydroxy-cis-dodec-5-enoyl-[acyl-carrier protein] | cytosol | 1.1.1.100 | contig_1_427449_426697 or contig_1_343996_343565 | -
3-oxoacyl-[acyl-carrier-protein] reductase (n-C14:1) | H+ + NADPH + 3-oxo-cis-myristol-7-eoyl-[acyl-carrier protein] <-> NADP + (R)-3-hydroxy-cis-myristol-7-eoyl-[acyl-carrier protein] | cytosol | 1.1.1.100 | contig_1_427449_426697 or contig_1_343996_343565 | -
3-oxoacyl-[acyl-carrier-protein] reductase (n-C16:1) | H+ + NADPH + 3-oxo-cis-palm-9-eoyl-[acyl-carrier protein] <-> NADP + (R)-3-hydroxy-cis-palm-9-eoyl-[acyl-carrier protein] | cytosol | 1.1.1.100 | contig_1_427449_426697 or contig_1_343996_343565 | -
3-oxoacyl-[acyl-carrier-protein] reductase (n-C18:0) | H+ + NADPH + 3-Oxooctadecanoyl-[acyl-carrier protein] <-> NADP + R-3-Hydroxyoctadecanoyl-acyl-carrierprotein- | cytosol | 1.1.1.100 | contig_1_427449_426697 or contig_1_343996_343565 | -
3-oxoacyl-[acyl-carrier-protein] reductase (n-C18:1) | H+ + NADPH + 3-oxo-cis-vacc-11-enoyl-[acyl-carrier protein] <-> NADP + (R)-3-hydroxy-cis-vacc-11-enoyl-[acyl-carrier protein] | cytosol | 1.1.1.100 | contig_1_427449_426697 or contig_1_343996_343565 | -

Subsystem: even iso-branched-chain fatty acid biosynthesis